Yersinia pestis Pestoides F SEED model (ModelSEED/ProjectNotebooks): Tryptophan synthesis
Organism: Yersinia pestis Pestoides F
9 reactions and 7 genes.

- L-Glutamine + Chorismate → Pyruvate + L-Glutamate + H+ + Anthranilate in the cytosol. Chorismate pyruvate-lyase (amino-accepting) (EC 4.1.3.27), encoded by peg.1056 and peg.1057.
- Anthranilate + PRPP → PPi + N-5-phosphoribosyl-anthranilate in the cytosol. N-(5-Phospho-D-ribosyl)anthranilate:pyrophosphate (EC 2.4.2.18), encoded by peg.1058.
- N-5-phosphoribosyl-anthranilate ⇌ 1-(2-carboxyphenylamino)-1-deoxyribulose 5-phosphate in the cytosol. N-(5-Phospho-beta-D-ribosyl)anthranilate ketol-isomerase (EC 5.3.1.24), encoded by peg.1059.
- H+ + 1-(2-carboxyphenylamino)-1-deoxyribulose 5-phosphate → H2O + CO2 + Indoleglycerol phosphate in the cytosol. 1-(2-Carboxyphenylamino)-1-deoxy-D-ribulose-5-phosphate (EC 4.1.1.48), encoded by peg.1059.
- Indoleglycerol phosphate ⇌ Glyceraldehyde3-phosphate + indol in the cytosol. (1S,2R)-1-C-(indol-3-yl)glycerol 3-phosphate (EC 4.1.2.8), encoded by peg.1060 and peg.1061.
- L-Serine + Indoleglycerol phosphate ⇌ H2O + L-Tryptophan + Glyceraldehyde3-phosphate in the cytosol. L-Serine hydro-lyase (adding indoleglycerol-phosphate) (EC 4.2.1.20), encoded by peg.1060 and peg.1061.
- L-Serine + indol ⇌ H2O + L-Tryptophan in the cytosol. L-Serine hydro-lyase (adding indoleglycerol-phosphate) (EC 4.2.1.20), encoded by peg.1060 and peg.1061.
- phosphoribosylformiminoaicar-phosphate ⇌ phosphoribulosylformimino-AICAR-phosphate in the cytosol. N-(5'-Phospho-D-ribosylformimino)-5-amino-1- (EC 5.3.1.16), encoded by peg.1509.
- NH3 + Chorismate → H2O + Pyruvate + H+ + Anthranilate in the cytosol. Chorismate pyruvate-lyase (amino-accepting) (EC 4.1.3.27), encoded by peg.1056 and peg.1057.